Xenobiotics metabolism in Salmonella enterica subsp enterica serovar Agona str 70 E 05
Subsystem of AGORA2 Salmonella enterica subsp enterica serovar Agona str 70 E 05, a genome-scale metabolic model of Salmonella enterica subsp enterica serovar Agona str 70 E 05, version 2.01. It holds 45 reactions and 41 genes.

1. alcophosphamide:NAD+ oxidoreductase (APOR)
   Aldophosphamide + proton + Nicotinamide adenine dinucleotide - reduced <=> Alcophosphamide + Nicotinamide adenine dinucleotide  (cytosol)
   Genes: SA70_RS21595 or WP_000152567.1 or WP_000864936.1 or SA70_RS12100 or SA70_RS11155

2. 2-carboxybenzaldehyde dehydrogenase (CBZALDDH)
   Water + Nicotinamide adenine dinucleotide + o-Formylbenzoic acid <=> 2 proton + Nicotinamide adenine dinucleotide - reduced + Phthalate  (cytosol)
   Genes: SA70_RS07685 or WP_001289141.1 or WP_000799940.1

3. 2-Hydroxy-6-oxo-6-(2-carboxyphenyl)-hexa-2,4-dienoate hydrolase (HOHDNTH)
   2-Hydroxy-6-oxo-6-(2-carboxyphenyl)-hexa-2,4-dienoate + Water <=> proton + 2-Oxopent-4-enoate + Phthalate  (cytosol)
   Genes: SA70_RS16215 or WP_001098923.1

4. 2-Hydroxy-6-oxo-(2-aminophenyl)-hexa-2,4-dienoate benzoylhydrolase (HOAPHDBH)
   2-Hydroxy-6-oxo-(2-aminophenyl)-hexa-2,4-dienoate + Water <=> anthranilate + proton + 2-Oxopent-4-enoate  (cytosol)
   Genes: WP_001098923.1 or SA70_RS16215

5. 2-Hydroxy-6-oxo-octa-2,4-dienoate acylhydrolase (HOODAH)
   2-Hydroxy-6-oxo-octa-2,4-dienoate + Water <=> proton + 2-Oxopent-4-enoate + Propionate  (cytosol)
   Genes: SA70_RS16215 or WP_001098923.1

6. Cyclohexylamine:oxygen oxidoreductase (deaminating) (CHAOR)
   Cyclohexylamine + Water + O2 => Cyclohexanone + Hydrogen peroxide + Ammonium  (cytosol)
   Genes: WP_000989185.1 or SA70_RS09555

7. cyclohexane-1,2-dione acylhydrolase (decyclizing) (CHDAH)
   6-Oxohexanoate + proton <=> Cyclohexan-1,2-dione + Water  (cytosol)
   Genes: SA70_RS17025

8. Cyanohydrin benzaldehyde-lyase (CHNZALDL)
   Cyanohydrin <=> hydrogen cyanide + Ketone  (cytosol)
   Genes: WP_001186148.1

9. cis-2-Chloro-4-carboxymethylenebut-2-en-1,4-olide cis-trans-isomerase (CLCMBCT)
   cis-2-Chlorodienelactone <=> trans-2-Chlorodienelactone  (cytosol)
   Genes: SA70_RS17020

10. cis-3-Chloro-2-propene-1-ol:NAD+ oxidoreductase (CLPOR)
   cis-3-Chloro-2-propene-1-ol + Nicotinamide adenine dinucleotide <=> cis-3-Chloroallyl aldehyde + proton + Nicotinamide adenine dinucleotide - reduced  (cytosol)
   Genes: WP_000152567.1 or WP_000864936.1 or SA70_RS21595 or SA70_RS12100 or SA70_RS11155

11. Cephalosporin-C acetylhdrolase (CSPRNAH)
   Cephalosporin C + Water <=> Acetate + Deacetylcephalosporin C + proton  (cytosol)
   Genes: WP_000213959.1

12. 2,2-Dialkylglycine carboxylyase(amino-transferring) (DAGCL)
   2,2-Dialkylglycine + 2 proton + Pyruvate <=> L-alanine + Carbon dioxide + Dialkyl ketone  (cytosol)
   Genes: WP_000780210.1

13. Malonyl-CoA:3,4-dichloroaniline N-malonyltransferase (DCAMT)
   3,4-Dichloroaniline + Malonyl-CoA <=> N-(3,4-Dichlorophenyl)-malonamate + Coenzyme A  (cytosol)
   Genes: WP_000200329.1 or SA70_RS11235

14. Dichloromethane chloride-lyase (chloride-hydrolysing) (DCMTHCL)
   Dichloromethane + Water <=> 2 Hydrochloric Acid + formaldehyde  (cytosol)
   Genes: WP_000281716.1 or SA70_RS19220 or SA70_RS08640

15. formaldehyde:NAD+ oxidoreductase (mycothiol-formylating) (FALDOR)
   formaldehyde + Mycothiol + Nicotinamide adenine dinucleotide <=> proton + Nicotinamide adenine dinucleotide - reduced + S-Formylmycothiol  (cytosol)
   Genes: WP_000799940.1 or WP_001289141.1 or SA70_RS07685

16. 5,6-dihydro-5-fluorouracil amidohydrolase (DHFUAH)
   5,6-Dihydro-5-fluorouracil + Water <=> alpha-Fluoro-beta-ureidopropionic acid + proton  (cytosol)
   Genes: SA70_RS08985

17. 5-deoxy-5-fluorocytidine aminohydrolase (DOFCAH)
   5-Deoxy-5-fluorocytidine + Water + proton <=> 5-Deoxy-5-fluorouridine + Ammonium  (cytosol)
   Genes: SA70_RS02240

18. N-Formimino-L-aspartate iminohydrolase (FASPIH)
   Water + N-Formimino-L-aspartate <=> N-Formyl-L-aspartate + Ammonium  (cytosol)
   Genes: SA70_RS02165

19. ATP:5-fluorodeoxyuridine 5-phosphotransferase (FDOUPT)
   5-Fluorodeoxyuridine + ATP <=> 5-Fluorodeoxyuridine monophosphate + ADP  (cytosol)
   Genes: WP_001173663.1

20. fluoroacetaldehyde:L-threonine aldehydetransferase (FLAALDAT)
   Fluoroacetaldehyde + L-threonine <=> 4-Fluoro-L-threonine + Acetaldehyde  (cytosol)
   Genes: WP_000588965.1

21. ATP:5-fluorouridine 5-phosphotransferase (FUDNPT)
   5-Fluorouridine + ATP <=> 5-Fluorouridine monophosphate + ADP  (cytosol)
   Genes: WP_000806795.1 or SA70_RS03735

22. 5-fluorouridine monophosphate:diphosphate phospho-alpha-D-ribosyl-transferase (FUMNPRT)
   5-Fluorouracil + proton + 5-Phospho-alpha-D-ribose 1-diphosphate <=> 5-Fluorouridine monophosphate + Diphosphate  (cytosol)
   Genes: WP_000334205.1 or SA70_RS00685

23. ATP:guanidinoethyyl-methyl-phosphate phosphotransferase (GEMPPT)
   ATP + Guanidinoethyl methyl phosphate <=> ADP + proton + N-Phosphoguanidinoethyl methyl phosphate  (cytosol)
   Genes: WP_000529555.1 or SA70_RS09110

24. Trichloroethanol:NAD+ Oxidoreductase (HMR_7038), EC 1.1.1.1
   Chloral Hydrate + proton + Nicotinamide adenine dinucleotide - reduced => Trichloroethanol + Water + Nicotinamide adenine dinucleotide  (cytosol)
   Genes: SA70_RS12100 or SA70_RS11155 or WP_000152567.1 or WP_000864936.1 or SA70_RS21595

25. 4-Hydroxymethylsalicylaldehyde: NAD+ Oxidoreductase (HMSALDOR)
   2-Hydroxy-4-hydroxymethyl-benzaldehyde + Water + Nicotinamide adenine dinucleotide <=> 4-Hydroxymethylsalicylate + 2 proton + Nicotinamide adenine dinucleotide - reduced  (cytosol)
   Genes: SA70_RS07685 or WP_000799940.1 or WP_001289141.1

26. 1-Hydroxy-2-naphthaldehyde: NAD+ Oxidoreductase (HNALDOR)
   1-Hydroxy-2-naphthaldehyde + Water + Nicotinamide adenine dinucleotide <=> 1-Hydroxy-2-naphthoate + 2 proton + Nicotinamide adenine dinucleotide - reduced  (cytosol)
   Genes: SA70_RS07685 or WP_000799940.1 or WP_001289141.1

27. 2-hydroxy-6-oxocyclohexane-1-carbonyl-CoA hydrolase (decyclizing) (HOCHCCOAH)
   6-Oxo-2-hydroxycyclohexane-1-carboxyl-CoA + Water <=> 3-Hydroxypimelyl-CoA + proton  (cytosol)
   Genes: WP_000425488.1 or SA70_RS17110

28. 6-oxocyclohex-1-ene-1-carbonyl-CoA hydrolase (decyclizing) (OCHCCOAH)
   6-Ketoxycyclohex-1-ene-1-carboxyl-CoA + 2 Water <=> 3-Hydroxypimelyl-CoA + proton  (cytosol)
   Genes: WP_001098923.1 or SA70_RS16215

29. 4-hydroxy-5-phenyltetrahydro-1,3-oxazin-2-one:NAD+ oxidoreductase (HPTHOOR)
   4-Hydroxy-5-phenyltetrahydro-1,3-oxazin-2-one + Nicotinamide adenine dinucleotide <=> 5-Phenyl-1,3-oxazinane-2,4-dione + proton + Nicotinamide adenine dinucleotide - reduced  (cytosol)
   Genes: SA70_RS11155 or SA70_RS12100 or WP_000864936.1 or WP_000152567.1 or SA70_RS21595

30. 3-Isopropylbut-3-enoyl-CoA thioesterase (IPBET)
   3-Isopropylbut-3-enoyl-CoA + Water <=> 3-Isopropylbut-3-enoic acid + Coenzyme A + 2 proton  (cytosol)
   Genes: WP_000425488.1 or SA70_RS17110

31. 4-Isopropenyl-2-oxy-cyclohexanecarboxyl-CoA Hydrolase (IPOCHCCOAH)
   4-Isopropenyl-2-ketocyclohexane-1-carboxyl-CoA + Water <=> 3-Isopropenylpimelyl-CoA + proton  (cytosol)
   Genes: WP_001098923.1 or SA70_RS16215

32. 2-Ketocyclohexane-1-carboxyl-CoA Hydrolase (KCHCCOAH)
   2-Oxocyclohexane-1-carbonyl-CoA + Water <=> 2 proton + Pimeloyl-CoA  (cytosol)
   Genes: WP_000425488.1 or SA70_RS17110

33. ATP:5-methyldeoxycytidine-5-phosphate phosphotransferase (MDOCPPT)
   ATP + Deoxy-5-methylcytidylate <=> 5-Methyldeoxycytidine diphosphate + ADP  (cytosol)
   Genes: WP_000224567.1

34. 3-Methylsalicylaldehyde: NAD+ Oxidoreductase (MSALDOR)
   Water + 2-Hydroxy-3-methylbenzaldehyde + Nicotinamide adenine dinucleotide <=> 3-Methylsalicylate + 2 proton + Nicotinamide adenine dinucleotide - reduced  (cytosol)
   Genes: SA70_RS07685 or WP_000799940.1 or WP_001289141.1

35. 1-Naphthaldehyde: NAD+ Oxidoreductase (NPTHALDOR)
   1-Naphthaldehyde + Water + Nicotinamide adenine dinucleotide <=> alpha-Naphthoic acid + 2 proton + Nicotinamide adenine dinucleotide - reduced  (cytosol)
   Genes: WP_001289141.1 or WP_000799940.1 or SA70_RS07685

36. 2-Naphthaldehyde: NAD+ Oxidoreductase (NPTHLTOR)
   2-Naphthaldehyde + Water + Nicotinamide adenine dinucleotide <=> beta-Naphthoic acid + 2 proton + Nicotinamide adenine dinucleotide - reduced  (cytosol)
   Genes: WP_001289141.1 or WP_000799940.1 or SA70_RS07685

37. 6-Oxo-2-hydroxy-7-(4-chlorophenyl)-3,8,8-trichloroocta-2E,4E,7E-trienoate hydrolase (OHTCOTH)
   6-Oxo-2-hydroxy-7-(4-chlorophenyl)-3,8,8-trichloroocta-2E,4E,7E- trienoate + Water <=> 2-(4-Chlorophenyl)-3,3-dichloropropenoate + proton + 2-Hydroxy-3-chloropenta-2,4-dienoate  (cytosol)
   Genes: SA70_RS16215 or WP_001098923.1

38. Penicillin hydrolase (PCNH)
   Water + Penicillin <=> proton + Penicilloic acid  (cytosol)
   Genes: SA70_RS08985

39. Penicillin G Hydrolase (PNCLNH)
   Water + Penicillin G => Benzylpenicilloic acid + proton  (cytosol)
   Genes: SA70_RS08985

40. Paraoxon Hydrolase (POXNH)
   Water + Paraoxon <=> 4-nitrophenolate + Diethylphosphoric acid + proton  (cytosol)
   Genes: WP_001079739.1 or SA70_RS16065

41. Parathion Hydrolase (PTHNH)
   Water + Parathion <=> 4-nitrophenolate + Diethylthiophosphoric acid + proton  (cytosol)
   Genes: SA70_RS16065 or WP_001079739.1

42. 2-phenyl-1,3-propanediol monocarbamate:NAD+ oxidoreductase (PPDMCOR)
   2-Phenyl-1,3-propanediol monocarbamate + Nicotinamide adenine dinucleotide <=> 3-Carbamoyl-2-phenylpropionaldehyde + proton + Nicotinamide adenine dinucleotide - reduced  (cytosol)
   Genes: SA70_RS11155 or SA70_RS12100 or SA70_RS21595 or WP_000864936.1 or WP_000152567.1

43. trans-3-Chloro-2-propene-1-ol:NAD+ oxidoreductase (TCLPOR)
   Nicotinamide adenine dinucleotide + trans-3-Chloro-2-propene-1-ol <=> proton + Nicotinamide adenine dinucleotide - reduced + trans-3-Chloroallyl aldehyde  (cytosol)
   Genes: SA70_RS11155 or SA70_RS12100 or SA70_RS21595 or WP_000864936.1 or WP_000152567.1

44. 6-thioinosine 5-monophosphate:NAD+ oxidoreductase (TIMNPOR)
   6-Thioinosine 5-monophosphate + Water + Nicotinamide adenine dinucleotide <=> 6-Thioxanthine 5-monophosphate + proton + Nicotinamide adenine dinucleotide - reduced  (cytosol)
   Genes: WP_000944174.1

45. ATP:viomycin O-phosphotransferase (VMCNPT)
   ATP + Viomycin <=> ADP + proton + O-Phosphoviomycin  (cytosol)
   Genes: SA70_RS12975 or WP_000002900.1